Cardiolipin Biosynthesis CL(16:0/i-18:0/a-21:0/23:0) (SMP0208980)

Organism: Homo sapiens
Category: Metabolite Pathway / Metabolic

Description:
Cardiolipin (CL) is an important component of the inner mitochondrial membrane where it constitutes about 20% of the total lipid composition. It is essential for the optimal function of numerous enzymes that are involved in mitochondrial energy metabolism (Wikipedia). Cardiolipin biosynthesis occurs mainly in the mitochondria, but there also exists an alternative synthesis route for CDP-diacylglycerol that takes place in the endoplasmic reticulum. This second route may supplement this pathway. All membrane-localized enzymes are coloured dark green in the image. First, dihydroxyacetone phosphate (or glycerone phosphate) from glycolysis is used by the cytosolic enzyme glycerol-3-phosphate dehydrogenase [NAD(+)] to synthesize sn-glycerol 3-phosphate. Second, the mitochondrial outer membrane enzyme glycerol-3-phosphate acyltransferase esterifies an acyl-group to the sn-1 position of sn-glycerol 3-phosphate to form 1-acyl-sn-glycerol 3-phosphate (lysophosphatidic acid or LPA). Third, the enzyme 1-acyl-sn-glycerol-3-phosphate acyltransferase converts LPA into phosphatidic acid (PA or 1,2-diacyl-sn-glycerol 3-phosphate) by esterifying an acyl-group to the sn-2 position of the glycerol backbone. PA is then transferred to the inner mitochondrial membrane to continue cardiolipin synthesis. Fourth, magnesium-dependent phosphatidate cytidylyltransferase catalyzes the conversion of PA into CDP-diacylglycerol. Fifth, CDP-diacylglycerol--glycerol-3-phosphate 3-phosphatidyltransferase synthesizes phosphatidylglycerophosphate (PGP). Sixth, phosphatidylglycerophosphatase and protein-tyrosine phosphatase dephosphorylates PGP to form phosphatidylglycerol (PG). Last, cardiolipin synthase catalyzes the synthesis of cardiolipin by transferring a phosphatidyl group from a second CDP-diacylglycerol to PG. It requires a divalent metal cation cofactor.

References:
PMID 16678169, PMID 21173190, PMID 22409430, PMID 16460752, PMID 24549054, PMID 7772607, PMID 14702039, PMID 17974005